# De Novo Triacylglycerol Biosynthesis TG(i-21:0/16:0/i-15:0) (SMP0104043, PW105083)

Organism: Mus musculus
Category: Metabolic

## Summary
A triglyceride (TG, triacylglycerol, TAG, or triacylglyceride) is an ester derived from glycerol and three fatty acids. Triglycerides are the main constituents of body fat in humans and other animals, as well as vegetable fat. They are also present in the blood to enable the bidirectional transference of adipose fat and blood glucose from the liver, and are a major component of human skin oils (Wikipedia). De novo biosynthesis of triglycerides is also known as the phosphatidic acid pathway, and it is mainly associated with the liver and adipose tissue. All membrane-localized enzymes are coloured dark green in the image. First, dihydroxyacetone phosphate (or glycerone phosphate) from glycolysis is used by the cytosolic enzyme glycerol-3-phosphate dehydrogenase [NAD(+)] to synthesize sn-glycerol 3-phosphate. Second, the mitochondrial outer membrane enzyme glycerol-3-phosphate acyltransferase esterifies an acyl-group to the sn-1 position of sn-glycerol 3-phosphate to form 1-acyl-sn-glycerol 3-phosphate (lysophosphatidic acid or LPA). The next three steps are localized to the endoplasmic reticulum membrane. The enzyme 1-acyl-sn-glycerol-3-phosphate acyltransferase converts LPA into phosphatidic acid (1,2-diacyl-sn-glycerol 3-phosphate) by esterifying an acyl-group to the sn-2 position of the glycerol backbone. Next, magnesium-dependent phosphatidate phosphatase catalyzes the conversion of phosphatidic acid into diacylglycerol. Last, the enzyme diacylglycerol O-acyltransferase synthesizes triacylglycerol from diacylglycerol and a fatty acyl-CoA.

## Proteins
Diacylglycerol O-acyltransferase 1 (Dgat1, Q9Z2A7); Glycerol-3-phosphate acyltransferase 1, mitochondrial (Gpam, Q61586); Phosphatidate phosphatase LPIN1 (Lpin1, Q91ZP3); 1-acyl-sn-glycerol-3-phosphate acyltransferase beta (Agpat2, Q8K3K7); Glycerol-3-phosphate dehydrogenase [NAD(+)], cytoplasmic (Gpd1, P13707)

## Metabolites
Coenzyme A; DG(i-21:0/16:0/0:0); Dihydroxyacetone phosphate; Glycerol 3-phosphate; Hydrogen Ion; Isoheneicosanoyl-CoA; Isopentadecanoyl-CoA; LPA(i-21:0/0:0); NAD; NADH; PA(i-21:0/16:0); Palmityl-CoA; Phosphate; TG(i-21:0/16:0/i-15:0); Water

## Reactions
1. NADH + Dihydroxyacetone phosphate + Hydrogen Ion => NAD + Glycerol 3-phosphate; enzyme: Glycerol-3-phosphate dehydrogenase [NAD(+)], cytoplasmic (Gpd1)
2. Isoheneicosanoyl-CoA + Glycerol 3-phosphate => Coenzyme A + LPA(i-21:0/0:0); enzyme: Glycerol-3-phosphate acyltransferase 1, mitochondrial (Gpam)
3. Transport: LPA(i-21:0/0:0) [Mitochondrial Outer Membrane] => LPA(i-21:0/0:0) [Endoplasmic Reticulum Membrane]
4. Palmityl-CoA + LPA(i-21:0/0:0) => Coenzyme A + PA(i-21:0/16:0); enzyme: 1-acyl-sn-glycerol-3-phosphate acyltransferase beta (Agpat2)
5. Water + PA(i-21:0/16:0) => DG(i-21:0/16:0/0:0) + Phosphate; enzyme: Phosphatidate phosphatase LPIN1 (Lpin1)
6. Isopentadecanoyl-CoA + DG(i-21:0/16:0/0:0) => TG(i-21:0/16:0/i-15:0) + Coenzyme A; enzyme: Diacylglycerol O-acyltransferase 1 (Dgat1)

## Linked pathways
Glycolysis via Dihydroxyacetone phosphate